# Biosynthesis of cofactors - Anaplasma marginale Gypsy Plains
KEGG pathway amp01240
Organism: Anaplasma marginale Gypsy Plains (Prokaryotes > Bacteria > Alphaproteobacteria > Anaplasma)
Projected from a reference pathway through KEGG orthologs, so not all of it need apply to this organism.
Class: Pathway map

Biotin biosynthesis, pimeloyl-ACP/CoA => biotin (module M00123, complete in this genome)
1) Pimeloyl-[acyl-carrier protein] => 8-Amino-7-oxononanoate. Pimeloyl-[acyl-carrier protein] + L-Alanine <=> 8-Amino-7-oxononanoate + Acyl-carrier protein + CO2 (R10124, EC 2.3.1.47). Catalysed by 8-amino-7-oxononanoate synthase: U128_00995.
2) New starting compound: Pimeloyl-CoA => 8-Amino-7-oxononanoate. Pimeloyl-CoA + L-Alanine <=> 8-Amino-7-oxononanoate + CoA + CO2 (R03210, EC 2.3.1.47). Catalysed by 8-amino-7-oxononanoate synthase: U128_00995.
3) 8-Amino-7-oxononanoate => 7,8-Diaminononanoate. S-Adenosyl-L-methionine + 8-Amino-7-oxononanoate <=> S-Adenosyl-4-methylthio-2-oxobutanoate + 7,8-Diaminononanoate (R03231, EC 2.6.1.62). Catalysed by adenosylmethionine---8-amino-7-oxononanoate aminotransferase: U128_02135.
4) 7,8-Diaminononanoate => Dethiobiotin. ATP + 7,8-Diaminononanoate + CO2 <=> ADP + Orthophosphate + Dethiobiotin (R03182, EC 6.3.3.3). Catalysed by dethiobiotin synthetase: U128_04410.
5) Dethiobiotin => Biotin. Dethiobiotin + Sulfur donor + 2 S-Adenosyl-L-methionine + 2 e- + 2 H+ <=> Biotin + 2 L-Methionine + 2 5'-Deoxyadenosine (R01078, EC 2.8.1.6). Catalysed by biotin synthase: U128_03840.

Lipoic acid biosynthesis, plants and bacteria, octanoyl-ACP => dihydrolipoyl-E2/H (module M00881, complete in this genome)
1) Octanoyl-[acp] => [Lipoyl-carrier protein E2]-N6-octanoyl-L-lysine. Octanoyl-[acp] + Lipoyl-carrier protein E2 <=> [Lipoyl-carrier protein E2]-N6-octanoyl-L-lysine + Acyl-carrier protein (R12427, EC 2.3.1.181). Catalysed by lipoyl(octanoyl) transferase: U128_03730.
2) [Lipoyl-carrier protein E2]-N6-octanoyl-L-lysine => Enzyme N6-(dihydrolipoyl)lysine. [Lipoyl-carrier protein E2]-N6-octanoyl-L-lysine + [Fe-S] cluster scaffold protein carrying a [4Fe-4S]2+ cluster + 2 S-Adenosyl-L-methionine + 2 Reduced [2Fe-2S] ferredoxin + 8 H+ <=> Enzyme N6-(dihydrolipoyl)lysine + [Fe-S] cluster scaffold protein + 2 Hydrogen sulfide + 4 Fe2+ + 2 L-Methionine + 2 5'-Deoxyadenosine + 2 Oxidized [2Fe-2S] ferredoxin (R12423, EC 2.8.1.8). Catalysed by lipoyl synthase: U128_03175.
3) From the substrate of step 1: Octanoyl-[acp] => [Glycine cleavage system H]-N6-octanoyl-L-lysine. Octanoyl-[acp] + Glycine cleavage system H <=> [Glycine cleavage system H]-N6-octanoyl-L-lysine + Acyl-carrier protein (R12428, EC 2.3.1.181). Catalysed by lipoyl(octanoyl) transferase: U128_03730.
4) [Glycine cleavage system H]-N6-octanoyl-L-lysine => Dihydrolipoylprotein. [Glycine cleavage system H]-N6-octanoyl-L-lysine + [Fe-S] cluster scaffold protein carrying a [4Fe-4S]2+ cluster + 2 S-Adenosyl-L-methionine + 2 Reduced [2Fe-2S] ferredoxin + 8 H+ <=> Dihydrolipoylprotein + [Fe-S] cluster scaffold protein + 2 Hydrogen sulfide + 4 Fe2+ + 2 L-Methionine + 2 5'-Deoxyadenosine + 2 Oxidized [2Fe-2S] ferredoxin (R12424, EC 2.8.1.8). Catalysed by lipoyl synthase: U128_03175.

Glutathione biosynthesis, glutamate => glutathione (module M00118, complete in this genome)
1) L-Glutamate => gamma-L-Glutamyl-L-cysteine. ATP + L-Glutamate + L-Cysteine <=> ADP + Orthophosphate + gamma-L-Glutamyl-L-cysteine (R00894, EC 6.3.2.2). Catalysed by glutamate---cysteine ligase: U128_04620.
2) gamma-L-Glutamyl-L-cysteine => Glutathione. ATP + gamma-L-Glutamyl-L-cysteine + Glycine <=> ADP + Orthophosphate + Glutathione (R00497, EC 6.3.2.3). Catalysed by glutathione synthase: U128_00740.

Pimeloyl-ACP biosynthesis, BioC-BioH pathway, malonyl-ACP => pimeloyl-ACP (module M00572, partly present)
1) Malonyl-[acyl-carrier protein] => Malonyl-[acp] methyl ester. S-Adenosyl-L-methionine + Malonyl-[acyl-carrier protein] <=> S-Adenosyl-L-homocysteine + Malonyl-[acp] methyl ester (R09543, EC 2.1.1.197). Catalysed by malonyl-CoA O-methyltransferase: U128_05110.
2) Malonyl-[acp] methyl ester => 3-Ketoglutaryl-[acp] methyl ester. Malonyl-[acp] methyl ester + Malonyl-[acyl-carrier protein] <=> 3-Ketoglutaryl-[acp] methyl ester + CO2 + Acyl-carrier protein (R10115, EC 2.3.1.179). Catalysed by 3-oxoacyl-[acyl-carrier-protein] synthase II: U128_01290.
3) 3-Ketoglutaryl-[acp] methyl ester => 3-Hydroxyglutaryl-[acp] methyl ester. 3-Ketoglutaryl-[acp] methyl ester + NADPH + H+ <=> 3-Hydroxyglutaryl-[acp] methyl ester + NADP+ (R10116, EC 1.1.1.100). Catalysed by 3-oxoacyl-[acyl-carrier protein] reductase: U128_02255.
4) 3-Hydroxyglutaryl-[acp] methyl ester => Enoylglutaryl-[acp] methyl ester. 3-Hydroxyglutaryl-[acp] methyl ester <=> Enoylglutaryl-[acp] methyl ester + H2O (R10117, EC 4.2.1.59). Catalysed by 3-hydroxyacyl-[acyl-carrier-protein] dehydratase: U128_04280.
5) Enoylglutaryl-[acp] methyl ester => Glutaryl-[acp] methyl ester. Enoylglutaryl-[acp] methyl ester + NADPH + H+ <=> Glutaryl-[acp] methyl ester + NADP+ (R10118, EC 1.3.1.10). Catalysed by enoyl-[acyl-carrier protein] reductase I: U128_01635.
6) Glutaryl-[acp] methyl ester => 3-Ketopimeloyl-[acp] methyl ester. Glutaryl-[acp] methyl ester + Malonyl-[acyl-carrier protein] <=> 3-Ketopimeloyl-[acp] methyl ester + CO2 + Acyl-carrier protein (R10119, EC 2.3.1.179). Catalysed by 3-oxoacyl-[acyl-carrier-protein] synthase II: U128_01290.
7) 3-Ketopimeloyl-[acp] methyl ester => 3-Hydroxypimeloyl-[acp] methyl ester. 3-Ketopimeloyl-[acp] methyl ester + NADPH + H+ <=> 3-Hydroxypimeloyl-[acp] methyl ester + NADP+ (R10120, EC 1.1.1.100). Catalysed by 3-oxoacyl-[acyl-carrier protein] reductase: U128_02255.
8) 3-Hydroxypimeloyl-[acp] methyl ester => Enoylpimeloyl-[acp] methyl ester. 3-Hydroxypimeloyl-[acp] methyl ester <=> Enoylpimeloyl-[acp] methyl ester + H2O (R10121, EC 4.2.1.59). Catalysed by 3-hydroxyacyl-[acyl-carrier-protein] dehydratase: U128_04280.
9) Enoylpimeloyl-[acp] methyl ester => Pimeloyl-[acyl-carrier protein] methyl ester. Enoylpimeloyl-[acp] methyl ester + NADPH + H+ <=> Pimeloyl-[acyl-carrier protein] methyl ester + NADP+ (R10122, EC 1.3.1.10). Catalysed by enoyl-[acyl-carrier protein] reductase I: U128_01635.
10) Pimeloyl-[acyl-carrier protein] methyl ester => Pimeloyl-[acyl-carrier protein]. Reaction R09725. No gene is listed for this step.

Ubiquinone biosynthesis, prokaryotes, chorismate (+ polyprenyl-PP) => ubiquinol (module M00117, partly present)
1) Chorismate <=> 4-Hydroxybenzoate. Reaction R01302. No gene is listed for this step.
2) 4-Hydroxybenzoate + all-trans-Polyprenyl diphosphate => 4-Hydroxy-3-polyprenylbenzoate. all-trans-Polyprenyl diphosphate + 4-Hydroxybenzoate <=> 4-Hydroxy-3-polyprenylbenzoate + Diphosphate (R05000, EC 2.5.1.39). Catalysed by 4-hydroxybenzoate polyprenyltransferase: U128_03410.
3) 4-Hydroxy-3-polyprenylbenzoate => 2-Polyprenylphenol. 2-Polyprenylphenol + CO2 <=> 4-Hydroxy-3-polyprenylbenzoate (R04985, EC 4.1.1.98). Catalysed by 4-hydroxy-3-polyprenylbenzoate decarboxylase: U128_04910; flavin prenyltransferase: U128_02480.
4) 2-Polyprenylphenol => 2-Polyprenyl-6-hydroxyphenol. Reaction R08768. No gene is listed for this step.
5) 2-Polyprenyl-6-hydroxyphenol => 2-Polyprenyl-6-methoxyphenol. 2-Polyprenyl-6-hydroxyphenol + S-Adenosyl-L-methionine <=> 2-Polyprenyl-6-methoxyphenol + S-Adenosyl-L-homocysteine (R08769, EC 2.1.1.222). Catalysed by 2-polyprenyl-6-hydroxyphenyl methylase / 3-demethylubiquinone-9 3-methyltransferase: U128_02205.
6) 2-Polyprenyl-6-methoxyphenol => 2-Methoxy-6-all-trans-polyprenyl-1,4-benzoquinol. 2-Polyprenyl-6-methoxyphenol + Oxygen <=> 2-Methoxy-6-all-trans-polyprenyl-1,4-benzoquinol + H2O (R12658, EC 1.14.13.-). Catalysed by 2-octaprenyl-6-methoxyphenol hydroxylase: U128_05040.
7) 2-Methoxy-6-all-trans-polyprenyl-1,4-benzoquinol => 5-Methoxy-2-methyl-3-(all-trans-polyprenyl)benzene-1,4-diol. S-Adenosyl-L-methionine + 2-Methoxy-6-all-trans-polyprenyl-1,4-benzoquinol <=> S-Adenosyl-L-homocysteine + 5-Methoxy-2-methyl-3-(all-trans-polyprenyl)benzene-1,4-diol (R09737, EC 2.1.1.201). Catalysed by demethylmenaquinone methyltransferase / 2-methoxy-6-polyprenyl-1,4-benzoquinol methylase: U128_03925.
8) 5-Methoxy-2-methyl-3-(all-trans-polyprenyl)benzene-1,4-diol => 3-Demethylubiquinol. 5-Methoxy-2-methyl-3-(all-trans-polyprenyl)benzene-1,4-diol + Reduced acceptor + Oxygen <=> 3-Demethylubiquinol + Acceptor + H2O (R12067, EC 1.14.99.60). Catalysed by 3-demethoxyubiquinol 3-hydroxylase: U128_01345.
9) 3-Demethylubiquinol => Ubiquinol. S-Adenosyl-L-methionine + 3-Demethylubiquinol <=> S-Adenosyl-L-homocysteine + Ubiquinol (R12657, EC 2.1.1.64). Catalysed by 2-polyprenyl-6-hydroxyphenyl methylase / 3-demethylubiquinone-9 3-methyltransferase: U128_02205.

Heme biosynthesis, plants and bacteria, glutamate => heme (module M00121, partly present)
1) L-Glutamate => L-Glutamyl-tRNA(Glu). tRNA(Glu) + L-Glutamate + ATP <=> L-Glutamyl-tRNA(Glu) + Diphosphate + AMP (R05578, EC 6.1.1.17). Catalysed by glutamyl-tRNA synthetase: U128_00155, U128_02995.
2) L-Glutamyl-tRNA(Glu) => (S)-4-Amino-5-oxopentanoate. Reaction R04109. No gene is listed for this step.
3) (S)-4-Amino-5-oxopentanoate => 5-Aminolevulinate. Reaction R02272. No gene is listed for this step.
4) 5-Aminolevulinate => Porphobilinogen. 2 5-Aminolevulinate <=> Porphobilinogen + 2 H2O (R00036, EC 4.2.1.24). Catalysed by porphobilinogen synthase: U128_01595.
5) Porphobilinogen => Hydroxymethylbilane. 4 Porphobilinogen + H2O <=> Hydroxymethylbilane + 4 Ammonia (R00084, EC 2.5.1.61). Catalysed by hydroxymethylbilane synthase: U128_02715.
6) Hydroxymethylbilane => Uroporphyrinogen III. Hydroxymethylbilane <=> Uroporphyrinogen III + H2O (R03165, EC 4.2.1.75). Catalysed by uroporphyrinogen-III synthase: U128_03230.
7) Uroporphyrinogen III => Coproporphyrinogen III. Reaction R03197. No gene is listed for this step.
8) Coproporphyrinogen III => Protoporphyrinogen IX. Coproporphyrinogen III + Oxygen <=> Protoporphyrinogen IX + 2 CO2 + 2 H2O (R03220, EC 1.3.3.3). Catalysed by coproporphyrinogen III oxidase: U128_02940.
9) Protoporphyrinogen IX => Protoporphyrin. Protoporphyrinogen IX + 3 Acceptor <=> Protoporphyrin + 3 Reduced acceptor (R12605, EC 1.3.99.-). Catalysed by protoporphyrinogen IX oxidase: U128_05295.
10) Protoporphyrin => Heme. Protoporphyrin + Fe2+ <=> Heme + 2 H+ (R00310, EC 4.98.1.1). Catalysed by protoporphyrin/coproporphyrin ferrochelatase: U128_03650.

De novo pyrimidine biosynthesis, glutamine (+ PRPP) => UMP (module M00051, partly present)
1) L-Glutamine => Carbamoyl phosphate. 2 ATP + L-Glutamine + HCO3- + H2O <=> 2 ADP + Orthophosphate + L-Glutamate + Carbamoyl phosphate (R00575, EC 6.3.5.5). Catalysed by carbamoyl-phosphate synthase large subunit: U128_03695; carbamoyl-phosphate synthase small subunit: U128_03105.
2) Carbamoyl phosphate => N-Carbamoyl-L-aspartate. Carbamoyl phosphate + L-Aspartate <=> Orthophosphate + N-Carbamoyl-L-aspartate (R01397, EC 2.1.3.2). Catalysed by aspartate carbamoyltransferase catalytic subunit: U128_02550.
3) N-Carbamoyl-L-aspartate => (S)-Dihydroorotate. (S)-Dihydroorotate + H2O <=> N-Carbamoyl-L-aspartate (R01993, EC 3.5.2.3). Catalysed by dihydroorotase: U128_03720.
4) (S)-Dihydroorotate => Orotate. (S)-Dihydroorotate + Quinone <=> Orotate + Hydroquinone (R01868, EC 1.3.5.2). Catalysed by dihydroorotate dehydrogenase: U128_01015.
5) Orotate + 5-Phospho-alpha-D-ribose 1-diphosphate => Orotidine 5'-phosphate. Orotidine 5'-phosphate + Diphosphate <=> Orotate + 5-Phospho-alpha-D-ribose 1-diphosphate (R01870, EC 2.4.2.10). Catalysed by orotate phosphoribosyltransferase: U128_00320.
6) Orotidine 5'-phosphate => UMP. Orotidine 5'-phosphate <=> UMP + CO2 (R00965, EC 4.1.1.23). Catalysed by orotidine-5'-phosphate decarboxylase: U128_01715.

Thiamine biosynthesis, prokaryotes, AIR (+ DXP/glycine) => TMP/TPP (module M00895, partly present)
1) Sulfur-carrier protein => Adenylyl-[sulfur-carrier protein]. Reaction R07459. No gene is listed for this step.
2) Adenylyl-[sulfur-carrier protein] => Thiocarboxy-[sulfur-carrier protein]. Reaction R07461. No gene is listed for this step.
3) New starting compound: Glycine => Iminoglycine. Glycine + Oxygen <=> Iminoglycine + Hydrogen peroxide (R07463, EC 1.4.3.19). Catalysed by glycine oxidase: U128_03360.
4) 1-Deoxy-D-xylulose 5-phosphate + Iminoglycine + Thiocarboxy-[sulfur-carrier protein] => 2-[(2R,5Z)-2-Carboxy-4-methylthiazol-5(2H)-ylidene]ethyl phosphate. 1-Deoxy-D-xylulose 5-phosphate + Iminoglycine + Thiocarboxy-[sulfur-carrier protein] <=> 2-[(2R,5Z)-2-Carboxy-4-methylthiazol-5(2H)-ylidene]ethyl phosphate + Sulfur-carrier protein + 2 H2O (R10247, EC 2.8.1.10). Catalysed by thiazole synthase: U128_00145.
5) 2-[(2R,5Z)-2-Carboxy-4-methylthiazol-5(2H)-ylidene]ethyl phosphate => 2-(2-Carboxy-4-methylthiazol-5-yl)ethyl phosphate. Reaction R09977. No gene is listed for this step.
6) New starting compound: Aminoimidazole ribotide => 4-Amino-2-methyl-5-(phosphooxymethyl)pyrimidine. Aminoimidazole ribotide + S-Adenosyl-L-methionine <=> 4-Amino-2-methyl-5-(phosphooxymethyl)pyrimidine + 5'-Deoxyadenosine + L-Methionine + Formate + CO (R03472, EC 4.1.99.17). Catalysed by phosphomethylpyrimidine synthase: U128_01685.
7) 4-Amino-2-methyl-5-(phosphooxymethyl)pyrimidine => 4-Amino-5-hydroxymethyl-2-methylpyrimidine diphosphate. ATP + 4-Amino-2-methyl-5-(phosphooxymethyl)pyrimidine <=> ADP + 4-Amino-5-hydroxymethyl-2-methylpyrimidine diphosphate (R04509, EC 2.7.4.7). Catalysed by hydroxymethylpyrimidine/phosphomethylpyrimidine kinase: U128_01110.
8) 4-Amino-5-hydroxymethyl-2-methylpyrimidine diphosphate + 2-(2-Carboxy-4-methylthiazol-5-yl)ethyl phosphate => Thiamin monophosphate. 4-Amino-5-hydroxymethyl-2-methylpyrimidine diphosphate + 2-(2-Carboxy-4-methylthiazol-5-yl)ethyl phosphate <=> Thiamin monophosphate + Diphosphate + CO2 (R10712, EC 2.5.1.3). Catalysed by thiamine-phosphate pyrophosphorylase: U128_01215.
9) Thiamin monophosphate => Thiamin diphosphate. ATP + Thiamin monophosphate <=> ADP + Thiamin diphosphate (R00617, EC 2.7.4.16). Catalysed by thiamine-monophosphate kinase: U128_02125.

NAD biosynthesis, aspartate => quinolinate => NAD (module M00115, partly present)
1) L-Aspartate => Iminoaspartate. Reaction R00481 or R07410 or R07407. No gene is listed for this step.
2) Iminoaspartate => Quinolinate. Quinolinate + 2 H2O + Orthophosphate <=> Iminoaspartate + Glycerone phosphate (R04292, EC 2.5.1.72). Catalysed by quinolinate synthase: U128_05115.
3) Quinolinate => Nicotinate D-ribonucleotide. Nicotinate D-ribonucleotide + Diphosphate + CO2 <=> Quinolinate + 5-Phospho-alpha-D-ribose 1-diphosphate (R03348, EC 2.4.2.19). Catalysed by nicotinate-nucleotide pyrophosphorylase (carboxylating): U128_05070.
4) Nicotinate D-ribonucleotide => Deamino-NAD+. ATP + Nicotinate D-ribonucleotide <=> Diphosphate + Deamino-NAD+ (R03005, EC 2.7.7.18). Catalysed by nicotinate-nucleotide adenylyltransferase: U128_01655.
5) Deamino-NAD+ => NAD+. ATP + Deamino-NAD+ + Ammonia <=> AMP + Diphosphate + NAD+ (R00189, EC 6.3.1.5). Catalysed by NAD+ synthase: U128_01590.

Coenzyme A biosynthesis, pantothenate => CoA (module M00120, partly present)
1) Pantothenate => D-4'-Phosphopantothenate. ATP + Pantothenate <=> ADP + D-4'-Phosphopantothenate (R03018, EC 2.7.1.33). Catalysed by type III pantothenate kinase: U128_01010.
2) D-4'-Phosphopantothenate => (R)-4'-Phosphopantothenoyl-L-cysteine. CTP + D-4'-Phosphopantothenate + L-Cysteine <=> CMP + Diphosphate + (R)-4'-Phosphopantothenoyl-L-cysteine (R04231, EC 6.3.2.5). Catalysed by phosphopantothenate---cysteine ligase (CTP): U128_03715.
3) (R)-4'-Phosphopantothenoyl-L-cysteine => Pantetheine 4'-phosphate. Reaction R03269. No gene is listed for this step.
4) Pantetheine 4'-phosphate => Dephospho-CoA. ATP + Pantetheine 4'-phosphate <=> Diphosphate + Dephospho-CoA (R03035, EC 2.7.7.3). Catalysed by pantetheine-phosphate adenylyltransferase: U128_01945.
5) Dephospho-CoA => CoA. ATP + Dephospho-CoA <=> ADP + CoA (R00130, EC 2.7.1.24). Catalysed by dephospho-CoA kinase: U128_01680.

Adenine ribonucleotide biosynthesis, IMP => ADP,ATP (module M00049, partly present)
1) IMP => N6-(1,2-Dicarboxyethyl)-AMP. Reaction R01135. No gene is listed for this step.
2) N6-(1,2-Dicarboxyethyl)-AMP => AMP. N6-(1,2-Dicarboxyethyl)-AMP <=> Fumarate + AMP (R01083, EC 4.3.2.2). Catalysed by adenylosuccinate lyase: U128_01450.
3) AMP => ADP. ATP + AMP <=> 2 ADP (R00127, EC 2.7.4.3). Catalysed by adenylate kinase: U128_03485.
4) ADP => ATP. ATP + NDP <=> ADP + Nucleoside triphosphate (R00331, EC 2.7.4.6). Catalysed by nucleoside-diphosphate kinase: ndk (U128_04440).

Pyrimidine ribonucleotide biosynthesis, UMP => UDP/UTP,CDP/CTP (module M00052, partly present)
1) UMP <=> UDP. ATP + UMP <=> ADP + UDP (R00158, EC 2.7.4.22). Catalysed by uridylate kinase: pyrH (U128_00465).
2) UDP <=> UTP. ATP + UDP <=> ADP + UTP (R00156, EC 2.7.4.6). Catalysed by nucleoside-diphosphate kinase: ndk.
3) UTP => CTP. Reaction R00571 or R00573. No gene is listed for this step.
4) CTP <=> CDP. ATP + CDP <=> ADP + CTP (R00570, EC 2.7.4.6). Catalysed by nucleoside-diphosphate kinase: ndk.

C1-unit interconversion, prokaryotes (module M00140, partly present)
1) Tetrahydrofolate => 5,10-Methylenetetrahydrofolate. 5,10-Methylenetetrahydrofolate + Glycine + H2O <=> Tetrahydrofolate + L-Serine (R00945, EC 2.1.2.1). Catalysed by glycine hydroxymethyltransferase: U128_00600.
2) 5,10-Methylenetetrahydrofolate <=> 5,10-Methenyltetrahydrofolate. 5,10-Methylenetetrahydrofolate + NADP+ <=> 5,10-Methenyltetrahydrofolate + NADPH (R01220, EC 1.5.1.5). Catalysed by methylenetetrahydrofolate dehydrogenase (NADP+) / methenyltetrahydrofolate cyclohydrolase: U128_00660.
3) 5,10-Methenyltetrahydrofolate <=> 10-Formyltetrahydrofolate. 5,10-Methenyltetrahydrofolate + H2O <=> 10-Formyltetrahydrofolate + H+ (R01655, EC 3.5.4.9). Catalysed by methylenetetrahydrofolate dehydrogenase (NADP+) / methenyltetrahydrofolate cyclohydrolase: U128_00660.
4) 10-Formyltetrahydrofolate => Tetrahydrofolate. Reaction R00943. No gene is listed for this step.

Further reactions
D-Ribulose 5-phosphate => L-3,4-Dihydroxybutan-2-one 4-phosphate. D-Ribulose 5-phosphate <=> L-3,4-Dihydroxybutan-2-one 4-phosphate + Formate (R07281, EC 4.1.99.12). Catalysed by 3,4-dihydroxy 2-butanone 4-phosphate synthase: U128_04570.
5-Amino-6-(1-D-ribitylamino)uracil + L-3,4-Dihydroxybutan-2-one 4-phosphate => 6,7-Dimethyl-8-(D-ribityl)lumazine. 5-Amino-6-(1-D-ribitylamino)uracil + L-3,4-Dihydroxybutan-2-one 4-phosphate <=> 6,7-Dimethyl-8-(D-ribityl)lumazine + 2 H2O + Orthophosphate (R04457, EC 2.5.1.78). Catalysed by 6,7-dimethyl-8-ribityllumazine synthase: U128_01760.
6,7-Dimethyl-8-(D-ribityl)lumazine => Riboflavin. 2 6,7-Dimethyl-8-(D-ribityl)lumazine <=> Riboflavin + 5-Amino-6-(1-D-ribitylamino)uracil (R00066, EC 2.5.1.9). Catalysed by riboflavin synthase: U128_00435.
Riboflavin => FMN. ATP + Riboflavin <=> ADP + FMN (R00549, EC 2.7.1.26). Catalysed by riboflavin kinase / FMN adenylyltransferase: U128_04210.
FMN => FAD. ATP + FMN <=> Diphosphate + FAD (R00161, EC 2.7.7.2). Catalysed by riboflavin kinase / FMN adenylyltransferase: U128_04210.
Demethylmenaquinol => Menaquinol. Demethylmenaquinol + S-Adenosyl-L-methionine <=> Menaquinol + S-Adenosyl-L-homocysteine (R09736, EC 2.1.1.163). Catalysed by demethylmenaquinone methyltransferase / 2-methoxy-6-polyprenyl-1,4-benzoquinol methylase: U128_03925.
Coproporphyrin III => Fe-coproporphyrin III. Fe-coproporphyrin III + 2 H+ <=> Coproporphyrin III + Fe2+ (R11329, EC 4.99.1.9). Catalysed by protoporphyrin/coproporphyrin ferrochelatase: U128_03650.
Glycine => 5-Aminolevulinate. Succinyl-CoA + Glycine <=> 5-Aminolevulinate + CoA + CO2 (R00830, EC 2.3.1.37). Catalysed by 5-aminolevulinate synthase: U128_04670.
7,8-Dihydroneopterin => 6-(Hydroxymethyl)-7,8-dihydropterin. 7,8-Dihydroneopterin <=> Glycolaldehyde + 6-(Hydroxymethyl)-7,8-dihydropterin (R03504, EC 4.1.2.25). Catalysed by 7,8-dihydroneopterin aldolase/epimerase/oxygenase: U128_02180.
6-(Hydroxymethyl)-7,8-dihydropterin => Dihydropteroate. 6-(Hydroxymethyl)-7,8-dihydropterin + 4-Aminobenzoate <=> Dihydropteroate + H2O (R03066, EC 2.5.1.15). Catalysed by dihydropteroate synthase: U128_03690.
6-Hydroxymethyl-7,8-dihydropterin diphosphate => Dihydropteroate. 6-Hydroxymethyl-7,8-dihydropterin diphosphate + 4-Aminobenzoate <=> Diphosphate + Dihydropteroate (R03067, EC 2.5.1.15). Catalysed by dihydropteroate synthase: U128_03690.
Dihydropteroate => Dihydrofolate. ATP + Dihydropteroate + L-Glutamate <=> ADP + Orthophosphate + Dihydrofolate (R02237, EC 6.3.2.12, 6.3.2.17). Catalysed by dihydrofolate synthase / folylpolyglutamate synthase: U128_02710.
3-Amino-2-oxopropyl phosphate => Pyridoxine phosphate. 3-Amino-2-oxopropyl phosphate + 1-Deoxy-D-xylulose 5-phosphate <=> Pyridoxine phosphate + Orthophosphate + 2 H2O (R05838, EC 2.6.99.2). Catalysed by pyridoxine 5-phosphate synthase: U128_01660.
Pyridoxine phosphate => Pyridoxal phosphate. Pyridoxine phosphate + Oxygen <=> Hydrogen peroxide + Pyridoxal phosphate (R00278, EC 1.4.3.5). Catalysed by pyridoxamine 5'-phosphate oxidase: U128_01040.
3-Methyl-2-oxobutanoic acid => 2-Dehydropantoate. 5,10-Methylenetetrahydrofolate + 3-Methyl-2-oxobutanoic acid + H2O <=> Tetrahydrofolate + 2-Dehydropantoate (R01226, EC 2.1.2.11). Catalysed by 3-methyl-2-oxobutanoate hydroxymethyltransferase: U128_00510.
(R)-Pantoate + beta-Alanine => Pantothenate. ATP + (R)-Pantoate + beta-Alanine <=> AMP + Diphosphate + Pantothenate (R02473, EC 6.3.2.1). Catalysed by pantoate--beta-alanine ligase: U128_04240.
8-Amino-7-(carboxyamino)nonanoate => Dethiobiotin. 8-Amino-7-(carboxyamino)nonanoate + ATP <=> Dethiobiotin + ADP + Orthophosphate (R12934, EC 6.3.3.3). Catalysed by dethiobiotin synthetase: U128_04410.
Heme => Heme O. Heme + H2O + trans,trans-Farnesyl diphosphate <=> Heme O + Diphosphate (R07411, EC 2.5.1.141). Catalysed by heme o synthase: U128_03955.
Heme O => Heme A. Heme O + H2O + 2 Acceptor <=> Heme A + 2 Reduced acceptor (R07412, EC 1.17.99.9). Catalysed by heme a synthase: U128_00505.
GTP => 7,8-Dihydroneopterin 3'-triphosphate. GTP + H2O <=> 7,8-Dihydroneopterin 3'-triphosphate + Formate (R00424, EC 3.5.4.16). Catalysed by GTP cyclohydrolase IA: U128_02390.
4-Methyl-5-(2-phosphooxyethyl)thiazole + 4-Amino-5-hydroxymethyl-2-methylpyrimidine diphosphate => Thiamin monophosphate. 4-Amino-5-hydroxymethyl-2-methylpyrimidine diphosphate + 4-Methyl-5-(2-phosphooxyethyl)thiazole <=> Diphosphate + Thiamin monophosphate (R03223, EC 2.5.1.3). Catalysed by thiamine-phosphate pyrophosphorylase: U128_01215.
NAD+ => NADP+. ATP + NAD+ <=> ADP + NADP+ (R00104, EC 2.7.1.23). Catalysed by NAD+ kinase: U128_00395.
Tetrahydrofolate <=> THF-L-glutamate. ATP + Tetrahydrofolate + L-Glutamate <=> ADP + Orthophosphate + THF-L-glutamate (R00942, EC 6.3.2.17). Catalysed by dihydrofolate synthase / folylpolyglutamate synthase: U128_02710.
4-Amino-5-hydroxymethyl-2-methylpyrimidine => 4-Amino-2-methyl-5-(phosphooxymethyl)pyrimidine. ATP + 4-Amino-5-hydroxymethyl-2-methylpyrimidine <=> ADP + 4-Amino-2-methyl-5-(phosphooxymethyl)pyrimidine (R03471, EC 2.7.1.49). Catalysed by hydroxymethylpyrimidine/phosphomethylpyrimidine kinase: U128_01110.
Enzyme N6-(dihydrolipoyl)lysine <=> Enzyme N6-(lipoyl)lysine. Enzyme N6-(dihydrolipoyl)lysine + NAD+ <=> Enzyme N6-(lipoyl)lysine + NADH + H+ (R07618, EC 1.8.1.4). Catalysed by dihydrolipoyl dehydrogenase: U128_00785, U128_03080.
L-Methionine => S-Adenosyl-L-methionine. Orthophosphate + Diphosphate + S-Adenosyl-L-methionine <=> ATP + L-Methionine + H2O (R00177, EC 2.5.1.6). Catalysed by S-adenosylmethionine synthetase: U128_05030.
Biopterin => Tetrahydrobiopterin. Tetrahydrobiopterin + 2 NADP+ <=> Biopterin + 2 NADPH + 2 H+ (R01812, EC 1.5.1.33). Catalysed by pteridine reductase: U128_00205.
L-Cysteine => [Enzyme]-S-sulfanylcysteine. [Enzyme]-cysteine + L-Cysteine <=> [Enzyme]-S-sulfanylcysteine + L-Alanine (R07460, EC 2.8.1.7). Catalysed by cysteine desulfurase: U128_02520, U128_02525.
Biopterin => 7,8-Dihydrobiopterin. 7,8-Dihydrobiopterin + NADP+ <=> Biopterin + NADPH + H+ (R12644, EC 1.5.1.33). Catalysed by pteridine reductase: U128_00205.
7,8-Dihydrobiopterin => Tetrahydrobiopterin. Tetrahydrobiopterin + NADP+ <=> 7,8-Dihydrobiopterin + NADPH + H+ (R11765, EC 1.5.1.33). Catalysed by pteridine reductase: U128_00205.
THF-polyglutamate <=> THF-polyglutamate. ATP + THF-polyglutamate(n) + L-Glutamate <=> ADP + Orthophosphate + THF-polyglutamate(n+1) (R04241, EC 6.3.2.17). Catalysed by dihydrofolate synthase / folylpolyglutamate synthase: U128_02710.

Modules complete in this genome
Glutathione biosynthesis, glutamate => glutathione (M00118)
Biotin biosynthesis, pimeloyl-ACP/CoA => biotin (M00123)
Lipoic acid biosynthesis, plants and bacteria, octanoyl-ACP => dihydrolipoyl-E2/H (M00881)
